Drug metabolism - cytochrome P450 in an organism or community that the file does not name
Subsystem of Automatically generated model for Zebrafish-Muscle-het - Zebrafish-Muscle-het (SimonLammmm/ad-pd-retinoid), a genome-scale metabolic model of an organism or community that the file does not name. It holds 18 reactions.
The model file names no subsystems; reactions are grouped by the subsystem or pathway that their identifiers have in BiGG, VMH, KEGG or MetaCyc, so a group may be only a fragment of its pathway.

reaction | equation | compartment | EC | gene rule | PMID
[endoplasmic reticulum membrane] | Hydroxytamoxifen ⇌ Endoxifen | membrane | 1.14.14.1 | - | -
[endoplasmic reticulum membrane] | Hydroxytamoxifen ⇌ Endoxifen | membrane | 1.14.14.1 | - | -
carboxyphosphamide:NAD+ oxidoreductase [cytosol] | H2O + NAD+ + Aldophosphamide → NADH + H+ + Carboxyphosphamide | cytoplasm | 1.2.1.5 | - | -
carboxyphosphamide:NADP+ oxidoreductase [cytosol] | H2O + NADP+ + Aldophosphamide ⇌ NADPH + H+ + Carboxyphosphamide | cytoplasm | 1.2.1.5 | - | -
[endoplasmic reticulum membrane] | NADPH [cytoplasm] + O2 [cytoplasm] + H+ [cytoplasm] + Carbamazepine [cytoplasm] ⇌ H2O [cytoplasm] + NADP+ [cytoplasm] + Carbamazepine epoxide [membrane] | several | 1.14.14.1 | - | -
[endoplasmic reticulum membrane] | NADPH [endoplasmic reticulum lumen] + O2 [endoplasmic reticulum lumen] + H+ [endoplasmic reticulum lumen] + Carbamazepine [endoplasmic reticulum lumen] ⇌ H2O [endoplasmic reticulum lumen] + NADP+ [endoplasmic reticulum lumen] + Carbamazepine epoxide [membrane] | several | 1.14.14.1 | - | -
[endoplasmic reticulum membrane] | NADPH [cytoplasm] + O2 [cytoplasm] + H+ [cytoplasm] + Carbamazepine [cytoplasm] ⇌ H2O [cytoplasm] + NADP+ [cytoplasm] + 3-Hydroxycarbamazepine [membrane] | several | 1.14.14.1 | - | -
[endoplasmic reticulum membrane] | NADPH [endoplasmic reticulum lumen] + O2 [endoplasmic reticulum lumen] + H+ [endoplasmic reticulum lumen] + Carbamazepine [endoplasmic reticulum lumen] ⇌ H2O [endoplasmic reticulum lumen] + NADP+ [endoplasmic reticulum lumen] + 3-Hydroxycarbamazepine [membrane] | several | 1.14.14.1 | - | -
[endoplasmic reticulum membrane] | 2-Hydroxycarbamazepine ⇌ 2-Hydroxyiminostilbene | membrane | 1.14.14.1 | - | -
[endoplasmic reticulum membrane] | 2-Hydroxycarbamazepine ⇌ 2-Hydroxyiminostilbene | membrane | 1.14.14.1 | - | -
[endoplasmic reticulum membrane] | Methadone ⇌ EDDP | membrane | 1.14.14.1 | - | -
[endoplasmic reticulum membrane] | Methadone ⇌ EDDP | membrane | 1.14.14.1 | - | -
[endoplasmic reticulum membrane] | EDDP ⇌ EMDP | membrane | 1.14.14.1 | - | -
[endoplasmic reticulum membrane] | EDDP ⇌ EMDP | membrane | 1.14.14.1 | - | -
[endoplasmic reticulum membrane] | LAAM ⇌ nor-LAAM | membrane | 1.14.14.1 | - | -
[endoplasmic reticulum membrane] | LAAM ⇌ nor-LAAM | membrane | 1.14.14.1 | - | -
[endoplasmic reticulum membrane] | nor-LAAM ⇌ dinor-LAAM | membrane | 1.14.14.1 | - | -
[endoplasmic reticulum membrane] | nor-LAAM ⇌ dinor-LAAM | membrane | 1.14.14.1 | - | -